Plant polysaccharide degradation in Eubacterium rectale ERR2230060
Subsystem of AGORA2 Eubacterium rectale ERR2230060, a genome-scale metabolic model of Eubacterium rectale ERR2230060, version 2.01. It holds 8 reactions and 4 genes.

reaction | equation | compartment | EC | gene rule | PMID
ARABASE3e: arabinotriose arabinosidase | Arabinotriose + 2 H2O -> 3 L-arabinose | extracellular space | 3.2.1.55 | ERR2230060.contigs.RAST.CDS.353 | -
INULINASE: Inulin degradation by beta-2->1-fructanase | 29 H2O + Chicory inulin -> 29 D-Fructose + D-glucose | cytosol | - | - | -
STYSGH: a-galactosidase (stachyose) | H2O + Stachyose <-> D-Galactose + Raffinose | cytosol | 3.2.1.22 | ERR2230060.contigs.RAST.CDS.572 | -
RAFGH: Raffinose galactohydrolase | H2O + Raffinose -> D-Galactose + Sucrose | cytosol | 3.2.1.22 | ERR2230060.contigs.RAST.CDS.572 | -
SUCR: sucrose hydrolyzing enzyme | H2O + Sucrose -> D-Fructose + D-glucose | cytosol | 3.2.1.26 | - | -
RAFH: raffinose hydrolyzing enzyme | H2O + Raffinose -> D-Fructose + Melibiose | cytosol | 3.2.1.26 | ERR2230060.contigs.RAST.CDS.45 or ERR2230060.contigs.RAST.CDS.2764 | -
GALS3: a-galactosidase (melibiose) | H2O + Melibiose -> D-Galactose + D-glucose | cytosol | 3.2.1.22 | ERR2230060.contigs.RAST.CDS.572 | -
XYLOTTR_DEG: Xylotetraose degradation | 4 H2O + Xylooligosaccharide, xylotetraose -> 4 aldehydo-D-xylose | cytosol | - | - | -